lane122s000600_bin.3.p (franciscozorrilla/soil_auxo): Alanine and Aspartate Metabolism
Organism: an organism or community that the file does not name
6 reactions and 7 genes.
The model file names no subsystems; reactions are grouped by the subsystem or pathway that their identifiers have in BiGG, VMH, KEGG or MetaCyc, so a group may be only a fragment of its pathway.

1. L-asparaginase (ASNNpp), EC 3.5.1.1, 3.5.1.38, 3.5.5.4
   L-Asparagine + H2O → L-Aspartate + Ammonium  (periplasm)
   Genes: NODE_19_length_11067_cov_1_940946_13

2. Alanine racemase (ALAR), EC 5.1.1.1
   L-Alanine ⇌ D-Alanine  (cytosol)

3. D-Amino acid dehydrogenase (DAAD), EC 1.4.99.1
   D-Alanine + Flavin adenine dinucleotide oxidized + H2O → Flavin adenine dinucleotide reduced + Ammonium + Pyruvate  (cytosol)
   Genes: NODE_299_length_3375_cov_1_474530_2

4. L-asparaginase (ASNN), EC 3.5.1.1, 3.5.1.38, 3.5.5.4
   L-Asparagine + H2O → L-Aspartate + Ammonium  (cytosol)
   Genes: NODE_19_length_11067_cov_1_940946_13 or NODE_654_length_635_cov_0_818996_1

5. Asparagine synthase (glutamine-hydrolysing) (ASNS1), EC 6.3.5.4
   L-Aspartate + ATP + L-Glutamine + H2O → AMP + L-Asparagine + L-Glutamate + H+ + Diphosphate  (cytosol)
   Genes: NODE_62_length_7830_cov_2_457500_1

6. Aspartate transaminase (ASPTA), EC 2.6.1.1
   2-Oxoglutarate + L-Aspartate ⇌ L-Glutamate + Oxaloacetate  (cytosol)
   Genes: NODE_170_length_5114_cov_2_343458_5 or NODE_203_length_4497_cov_1_842760_2 or NODE_44_length_8691_cov_1_973299_7